One subsystem of B_longum_NCC2705 (cumbof/muODE), a genome-scale metabolic model of an organism or community that the file does not name: 3 reactions and 1 gene.

reaction | equation | compartment | EC | gene rule | PMID
L-Leucine:2-oxoglutarate aminotransferase | 2-Oxoglutarate + L-Leucine <-> L-Glutamate + 4MOP | cytosol | 2.6.1.42 | NC_004307_2_539 | -
L-Valine:2-oxoglutarate aminotransferase | 2-Oxoglutarate + L-Valine <-> L-Glutamate + 3-Methyl-2-oxobutanoate | cytosol | 2.6.1.42 | NC_004307_2_539 | -
L-Isoleucine:2-oxoglutarate aminotransferase | 2-Oxoglutarate + L-Isoleucine <-> L-Glutamate + 3MOP | cytosol | 2.6.1.42 | NC_004307_2_539 | -

Subsystem: L-leucine degradation V (oxidative Stickland reaction)